One subsystem of ecModel_batch (SysBioChalmers/EnzymeConstrained_humanModels), a genome-scale metabolic model of Homo sapiens: 54 reactions and 14 genes.

1. (No1)
   PAPS [cytosol] + pregnenolone [cytosol] + 0.021368 prot_O00204 [extracellular] -> H+ [cytosol] + PAP [cytosol] + pregnenolone sulfate [cytosol]
   Genes: SULT2B1

2. (No1)
   H2O [cytosol] + pregnenolone sulfate [cytosol] + 4.2867e-05 prot_P08842 [extracellular] -> H+ [cytosol] + pregnenolone [cytosol] + sulfate [cytosol]
   Genes: STS

3. (No1)
   5-alpha-dihydrotestosterone [cytosol] + H+ [cytosol] + sulfate [cytosol] + 4.2867e-05 prot_P08842 [extracellular] -> 5alpha-dihydrotestosterone-sulfate [cytosol] + H2O [cytosol]
   Genes: STS

4. (reversible) (No1)
   5alpha-dihydrotestosterone-sulfate [cytosol] + H2O [cytosol] + 4.2867e-05 prot_P08842 [extracellular] -> 5-alpha-dihydrotestosterone [cytosol] + H+ [cytosol] + sulfate [cytosol]
   Genes: STS

5. (reversible) (No1)
   androsterone [cytosol] + H+ [cytosol] + sulfate [cytosol] + 4.2867e-05 prot_P08842 [extracellular] -> androsterone sulfate [cytosol] + H2O [cytosol]
   Genes: STS

6. (No1)
   androsterone sulfate [cytosol] + H2O [cytosol] + 4.2867e-05 prot_P08842 [extracellular] -> androsterone [cytosol] + H+ [cytosol] + sulfate [cytosol]
   Genes: STS

7. (No1)
   17alpha-hydroxypregnenolone [cytosol] + PAPS [cytosol] + 0.021368 prot_O00204 [extracellular] -> 17alpha-hydroxypregnenolone sulfate [cytosol] + H+ [cytosol] + PAP [cytosol]
   Genes: SULT2B1

8. (No1)
   17alpha-hydroxypregnenolone sulfate [cytosol] + H2O [cytosol] + 4.2867e-05 prot_P08842 [extracellular] -> 17alpha-hydroxypregnenolone [cytosol] + H+ [cytosol] + sulfate [cytosol]
   Genes: STS

9. (arm)
   4-androstene-3,17-dione + H+ + NADPH -> pmet_HMR_1973  (cytosol)
   Genes: HSD17B6 or HSD17B1 or HSD17B7 or HSD17B12 or AKR1C3 or HSD17B11 or HSD17B8

10. (No1)
   4.7893e-05 prot_O14756 [extracellular] + pmet_HMR_1973 [cytosol] -> NADP+ [cytosol] + testosterone [cytosol]
   Genes: HSD17B6

11. (arm)
   H+ + NADPH + testosterone -> pmet_HMR_1976  (cytosol)
   Genes: SRD5A3 or SRD5A1

12. (No1)
   5.6632e-07 prot_Q9H8P0 [extracellular] + pmet_HMR_1976 [cytosol] -> 5-alpha-dihydrotestosterone [cytosol] + NADP+ [cytosol]
   Genes: SRD5A3

13. (No2)
   5.6632e-07 prot_P18405 [extracellular] + pmet_HMR_1976 [cytosol] -> 5-alpha-dihydrotestosterone [cytosol] + NADP+ [cytosol]
   Genes: SRD5A1

14. (No2)
   4.7893e-05 prot_P14061 [extracellular] + pmet_HMR_1973 [cytosol] -> NADP+ [cytosol] + testosterone [cytosol]
   Genes: HSD17B1

15. (No3)
   0.00038052 prot_P56937 [extracellular] + pmet_HMR_1973 [cytosol] -> NADP+ [cytosol] + testosterone [cytosol]
   Genes: HSD17B7

16. (No4)
   4.7893e-05 prot_Q53GQ0 [extracellular] + pmet_HMR_1973 [cytosol] -> NADP+ [cytosol] + testosterone [cytosol]
   Genes: HSD17B12

17. (No5)
   0.0036075 prot_P42330 [extracellular] + pmet_HMR_1973 [cytosol] -> NADP+ [cytosol] + testosterone [cytosol]
   Genes: AKR1C3

18. (No6)
   4.7893e-05 prot_Q8NBQ5 [extracellular] + pmet_HMR_1973 [cytosol] -> NADP+ [cytosol] + testosterone [cytosol]
   Genes: HSD17B11

19. (No7)
   4.7893e-05 prot_Q92506 [extracellular] + pmet_HMR_1973 [cytosol] -> NADP+ [cytosol] + testosterone [cytosol]
   Genes: HSD17B8

20. (arm)
   4-androstene-3,17-dione + H+ + NADPH -> pmet_HMR_1974  (endoplasmic reticulum)
   Genes: HSD17B6 or HSD17B1 or HSD17B7 or HSD17B12 or AKR1C3 or HSD17B11 or HSD17B8

21. (No1)
   4.7893e-05 prot_O14756 [extracellular] + pmet_HMR_1974 [endoplasmic reticulum] -> NADP+ [endoplasmic reticulum] + testosterone [endoplasmic reticulum]
   Genes: HSD17B6

22. (arm)
   H+ + NADPH + testosterone -> pmet_HMR_1977  (endoplasmic reticulum)
   Genes: SRD5A3 or SRD5A1

23. (No1)
   5.6632e-07 prot_Q9H8P0 [extracellular] + pmet_HMR_1977 [endoplasmic reticulum] -> 5-alpha-dihydrotestosterone [endoplasmic reticulum] + NADP+ [endoplasmic reticulum]
   Genes: SRD5A3

24. (No2)
   5.6632e-07 prot_P18405 [extracellular] + pmet_HMR_1977 [endoplasmic reticulum] -> 5-alpha-dihydrotestosterone [endoplasmic reticulum] + NADP+ [endoplasmic reticulum]
   Genes: SRD5A1

25. (No2)
   4.7893e-05 prot_P14061 [extracellular] + pmet_HMR_1974 [endoplasmic reticulum] -> NADP+ [endoplasmic reticulum] + testosterone [endoplasmic reticulum]
   Genes: HSD17B1

26. (No3)
   0.00038052 prot_P56937 [extracellular] + pmet_HMR_1974 [endoplasmic reticulum] -> NADP+ [endoplasmic reticulum] + testosterone [endoplasmic reticulum]
   Genes: HSD17B7

27. (No4)
   4.7893e-05 prot_Q53GQ0 [extracellular] + pmet_HMR_1974 [endoplasmic reticulum] -> NADP+ [endoplasmic reticulum] + testosterone [endoplasmic reticulum]
   Genes: HSD17B12

28. (No5)
   0.0036075 prot_P42330 [extracellular] + pmet_HMR_1974 [endoplasmic reticulum] -> NADP+ [endoplasmic reticulum] + testosterone [endoplasmic reticulum]
   Genes: AKR1C3

29. (No6)
   4.7893e-05 prot_Q8NBQ5 [extracellular] + pmet_HMR_1974 [endoplasmic reticulum] -> NADP+ [endoplasmic reticulum] + testosterone [endoplasmic reticulum]
   Genes: HSD17B11

30. (No7)
   4.7893e-05 prot_Q92506 [extracellular] + pmet_HMR_1974 [endoplasmic reticulum] -> NADP+ [endoplasmic reticulum] + testosterone [endoplasmic reticulum]
   Genes: HSD17B8

31. (No1)
   4-androstene-3,17-dione [cytosol] + H+ [cytosol] + NADPH [cytosol] + 0.0027778 prot_P51857 [extracellular] -> 5alpha-androstane-3,17-dione [cytosol] + NADP+ [cytosol]
   Genes: AKR1D1

32. (arm)
   5alpha-androstane-3,17-dione + H+ + NADH -> pmet_HMR_2016  (cytosol)
   Genes: AKR1C2 or AKR1C1 or AKR1C3

33. (No1)
   5.4466e-07 prot_P52895 [extracellular] + pmet_HMR_2016 [cytosol] -> androsterone [cytosol] + NAD+ [cytosol]
   Genes: AKR1C2

34. (No2)
   0.00047483 prot_Q04828 [extracellular] + pmet_HMR_2016 [cytosol] -> androsterone [cytosol] + NAD+ [cytosol]
   Genes: AKR1C1

35. (No3)
   5.4466e-07 prot_P42330 [extracellular] + pmet_HMR_2016 [cytosol] -> androsterone [cytosol] + NAD+ [cytosol]
   Genes: AKR1C3

36. (arm)
   5alpha-androstane-3,17-dione + H+ + NADPH -> pmet_HMR_2018  (cytosol)
   Genes: AKR1C2 or AKR1C1 or AKR1C3

37. (No1)
   1.5518e-06 prot_P52895 [extracellular] + pmet_HMR_2018 [cytosol] -> androsterone [cytosol] + NADP+ [cytosol]
   Genes: AKR1C2

38. (No2)
   0.00019425 prot_Q04828 [extracellular] + pmet_HMR_2018 [cytosol] -> androsterone [cytosol] + NADP+ [cytosol]
   Genes: AKR1C1

39. (No3)
   1.5518e-06 prot_P42330 [extracellular] + pmet_HMR_2018 [cytosol] -> androsterone [cytosol] + NADP+ [cytosol]
   Genes: AKR1C3

40. (reversible) (No1)
   5alpha-androstane-3,17-dione [cytosol] + NADP+ [cytosol] + 0.0014245 prot_P51857 [extracellular] -> 4-androstene-3,17-dione [cytosol] + H+ [cytosol] + NADPH [cytosol]
   Genes: AKR1D1

41. (arm)
   4-androstene-3,17-dione + H+ + NADPH -> pmet_HMR_2015  (endoplasmic reticulum)
   Genes: SRD5A3 or SRD5A1

42. (No1)
   5.6632e-07 prot_Q9H8P0 [extracellular] + pmet_HMR_2015 [endoplasmic reticulum] -> 5alpha-androstane-3,17-dione [endoplasmic reticulum] + NADP+ [endoplasmic reticulum]
   Genes: SRD5A3

43. (arm)
   5alpha-androstane-3,17-dione + H+ + NADH -> pmet_HMR_2017  (endoplasmic reticulum)
   Genes: AKR1C2 or AKR1C1 or AKR1C3

44. (No1)
   5.4466e-07 prot_P52895 [extracellular] + pmet_HMR_2017 [endoplasmic reticulum] -> androsterone [endoplasmic reticulum] + NAD+ [endoplasmic reticulum]
   Genes: AKR1C2

45. (No2)
   0.00047483 prot_Q04828 [extracellular] + pmet_HMR_2017 [endoplasmic reticulum] -> androsterone [endoplasmic reticulum] + NAD+ [endoplasmic reticulum]
   Genes: AKR1C1

46. (No3)
   5.4466e-07 prot_P42330 [extracellular] + pmet_HMR_2017 [endoplasmic reticulum] -> androsterone [endoplasmic reticulum] + NAD+ [endoplasmic reticulum]
   Genes: AKR1C3

47. (arm)
   5alpha-androstane-3,17-dione + H+ + NADPH -> pmet_HMR_2019  (endoplasmic reticulum)
   Genes: AKR1C2 or AKR1C1 or AKR1C3

48. (No1)
   1.5518e-06 prot_P52895 [extracellular] + pmet_HMR_2019 [endoplasmic reticulum] -> androsterone [endoplasmic reticulum] + NADP+ [endoplasmic reticulum]
   Genes: AKR1C2

49. (No2)
   0.00019425 prot_Q04828 [extracellular] + pmet_HMR_2019 [endoplasmic reticulum] -> androsterone [endoplasmic reticulum] + NADP+ [endoplasmic reticulum]
   Genes: AKR1C1

50. (No3)
   1.5518e-06 prot_P42330 [extracellular] + pmet_HMR_2019 [endoplasmic reticulum] -> androsterone [endoplasmic reticulum] + NADP+ [endoplasmic reticulum]
   Genes: AKR1C3

51. (reversible) (arm)
   5alpha-androstane-3,17-dione + NADP+ -> pmet_HMR_2015_REV  (endoplasmic reticulum)
   Genes: SRD5A3 or SRD5A1

52. (reversible) (No1)
   5.6632e-07 prot_Q9H8P0 [extracellular] + pmet_HMR_2015_REV [endoplasmic reticulum] -> 4-androstene-3,17-dione [endoplasmic reticulum] + H+ [endoplasmic reticulum] + NADPH [endoplasmic reticulum]
   Genes: SRD5A3

53. (reversible) (No2)
   5.6632e-07 prot_P18405 [extracellular] + pmet_HMR_2015_REV [endoplasmic reticulum] -> 4-androstene-3,17-dione [endoplasmic reticulum] + H+ [endoplasmic reticulum] + NADPH [endoplasmic reticulum]
   Genes: SRD5A1

54. (No2)
   5.6632e-07 prot_P18405 [extracellular] + pmet_HMR_2015 [endoplasmic reticulum] -> 5alpha-androstane-3,17-dione [endoplasmic reticulum] + NADP+ [endoplasmic reticulum]
   Genes: SRD5A1

Subsystem: Androgen metabolism